A KEGG organism pathway
Organism: Rhizobium sp. N731 (Prokaryotes > Bacteria > Alphaproteobacteria > Rhizobium)
Genes are placed on KEGG's reference pathway by orthology. The organism may not use every step.

## Genes
  AMK02_CH00066: tRNA-Met [K14230]
  AMK02_CH03022: tRNA-Met [K14230]
  AMK02_CH03499: tRNA-Met [K14230]
  AMK02_CH03555: tRNA-Met [K14230]
  AMK02_CH03851: tRNA-Met [K14230]
  dnaK (AMK02_CH00150): molecular chaperone protein DnaK [K04043]
  groEL-1 (AMK02_CH00867): chaperonin GroEL 1 [K04077; EC 5.6.1.7]
  groEL-2 (AMK02_CH01282): chaperonin GroEL 2 [K04077; EC 5.6.1.7]
  groEL-3 (AMK02_PD00283): chaperonin GroEL 3 [K04077; EC 5.6.1.7]
  AMK02_CH03928: cation transporter ChaC-like protein [K07232; EC 4.3.2.7]
  AMK02_PB00018: cation transporter ChaC-like protein [K07232; EC 4.3.2.7]
  AMK02_PD00084: cation transporter ChaC-like protein [K07232; EC 4.3.2.7]

This pathway is Integrated stress response (ISR) signaling pathway - Rhizobium sp. N731.
KEGG pathway rhx04156
Class: Cellular Processes > Cell growth and death
